# Metabolic pathways - Metamycoplasma phocicerebrale
KEGG pathway mphc01100
Organism: Metamycoplasma phocicerebrale (Prokaryotes > Bacteria > Mycoplasmatota > Metamycoplasma)
Genes are placed on KEGG's reference pathway by orthology. The organism may not use every step.
Class: Pathway map

[Glycolysis, core module involving three-carbon compounds (module M00002, complete in this genome)]
1) Glycerone phosphate <=> D-Glyceraldehyde 3-phosphate. D-Glyceraldehyde 3-phosphate <=> Glycerone phosphate (R01015, EC 5.3.1.1). Catalysed by triosephosphate isomerase (TIM): DMC14_002025.
2) D-Glyceraldehyde 3-phosphate <=> 3-Phospho-D-glyceroyl phosphate. D-Glyceraldehyde 3-phosphate + Orthophosphate + NAD+ <=> 3-Phospho-D-glyceroyl phosphate + NADH + H+ (R01061, EC 1.2.1.12). Catalysed by glyceraldehyde 3-phosphate dehydrogenase (phosphorylating): gap (DMC14_002945).
3) 3-Phospho-D-glyceroyl phosphate <=> 3-Phospho-D-glycerate. ATP + 3-Phospho-D-glycerate <=> ADP + 3-Phospho-D-glyceroyl phosphate (R01512, EC 2.7.2.3). Catalysed by phosphoglycerate kinase: DMC14_000355.
4) 3-Phospho-D-glycerate <=> 2-Phospho-D-glycerate. 2-Phospho-D-glycerate <=> 3-Phospho-D-glycerate (R01518, EC 5.4.2.12). Catalysed by 2,3-bisphosphoglycerate-independent phosphoglycerate mutase: DMC14_000610.
5) 2-Phospho-D-glycerate <=> Phosphoenolpyruvate. 2-Phospho-D-glycerate <=> Phosphoenolpyruvate + H2O (R00658, EC 4.2.1.11). Catalysed by enolase 1/2/3: DMC14_003225.
6) Phosphoenolpyruvate <=> Pyruvate. ATP + Pyruvate <=> ADP + Phosphoenolpyruvate (R00200, EC 2.7.1.40). Catalysed by pyruvate kinase: pyk (DMC14_002815).

[Reductive pentose phosphate cycle (Calvin cycle) (module M00165, partly present)]
1) CO2 + D-Ribulose 1,5-bisphosphate <=> 3-Phospho-D-glycerate. Reaction R00024. No gene is listed for this step.
2) 3-Phospho-D-glycerate <=> 3-Phospho-D-glyceroyl phosphate. Reaction R01512 (DMC14_000355), as in step 3 of module M00002.
3) 3-Phospho-D-glyceroyl phosphate <=> D-Glyceraldehyde 3-phosphate. Reaction R01061 (gap), as in step 2 of module M00002.
4) D-Glyceraldehyde 3-phosphate <=> Glycerone phosphate. Reaction R01015 (DMC14_002025), as in step 1 of module M00002.
5) D-Glyceraldehyde 3-phosphate + Glycerone phosphate <=> D-Fructose 1,6-bisphosphate. D-Fructose 1,6-bisphosphate <=> Glycerone phosphate + D-Glyceraldehyde 3-phosphate (R01068, EC 4.1.2.13). Catalysed by fructose-bisphosphate aldolase, class II: DMC14_001365.
6) D-Fructose 1,6-bisphosphate <=> D-Fructose 6-phosphate. Reaction R00762. No gene is listed for this step.
7) D-Fructose 6-phosphate + D-Glyceraldehyde 3-phosphate <=> D-Erythrose 4-phosphate + D-Xylulose 5-phosphate (R01067, EC 2.2.1.1). Catalysed by transketolase: DMC14_001695.
8) D-Erythrose 4-phosphate + Glycerone phosphate <=> Sedoheptulose 1,7-bisphosphate. Sedoheptulose 1,7-bisphosphate <=> Glycerone phosphate + D-Erythrose 4-phosphate (R01829, EC 4.1.2.13). Catalysed by fructose-bisphosphate aldolase, class II: DMC14_001365.
9) From the product of step 7: D-Erythrose 4-phosphate + D-Fructose 6-phosphate <=> Sedoheptulose 7-phosphate + D-Glyceraldehyde 3-phosphate. Reaction R08575. No gene is listed for this step.
10) From the product of step 8: Sedoheptulose 1,7-bisphosphate <=> Sedoheptulose 7-phosphate. Reaction R01845. No gene is listed for this step.
11) Sedoheptulose 7-phosphate + D-Glyceraldehyde 3-phosphate <=> D-Ribose 5-phosphate + D-Xylulose 5-phosphate (R01641, EC 2.2.1.1). Catalysed by transketolase: DMC14_001695.
12) D-Ribose 5-phosphate <=> D-Ribulose 5-phosphate (R01056, EC 5.3.1.6). Catalysed by ribose 5-phosphate isomerase B: DMC14_002640.
13) From the product of step 11: D-Xylulose 5-phosphate <=> D-Ribulose 5-phosphate. D-Ribulose 5-phosphate <=> D-Xylulose 5-phosphate (R01529, EC 5.1.3.1). Catalysed by ribulose-phosphate 3-epimerase: DMC14_002670.
14) D-Ribulose 5-phosphate <=> D-Ribulose 1,5-bisphosphate. Reaction R01523. No gene is listed for this step.

[Pentose phosphate pathway (Pentose phosphate cycle) (module M00004, partly present)]
1) beta-D-Glucose 6-phosphate <=> D-Glucono-1,5-lactone 6-phosphate. Reaction R02736 or R10907. No gene is listed for this step.
2) D-Glucono-1,5-lactone 6-phosphate <=> 6-Phospho-D-gluconate. Reaction R02035. No gene is listed for this step.
3) 6-Phospho-D-gluconate <=> D-Ribulose 5-phosphate. Reaction R01528 or R10221. No gene is listed for this step.
4) D-Ribulose 5-phosphate <=> D-Xylulose 5-phosphate. Reaction R01529 (DMC14_002670), as in step 13 of module M00165.
5) From the product of step 3: D-Ribulose 5-phosphate <=> D-Ribose 5-phosphate. Reaction R01056 (DMC14_002640), as in step 12 of module M00165.
6) D-Ribose 5-phosphate + D-Xylulose 5-phosphate <=> Sedoheptulose 7-phosphate + D-Glyceraldehyde 3-phosphate. Reaction R01641 (DMC14_001695), as in step 11 of module M00165.
7) Sedoheptulose 7-phosphate + D-Glyceraldehyde 3-phosphate <=> D-Erythrose 4-phosphate + D-Fructose 6-phosphate. Reaction R08575. No gene is listed for this step.
8) D-Erythrose 4-phosphate + D-Xylulose 5-phosphate <=> D-Fructose 6-phosphate + D-Glyceraldehyde 3-phosphate. Reaction R01067 (DMC14_001695), as in step 7 of module M00165.
9) D-Fructose 6-phosphate <=> alpha-D-Glucose 6-phosphate. alpha-D-Glucose 6-phosphate <=> D-Fructose 6-phosphate (R13199, EC 5.3.1.9). Catalysed by glucose-6-phosphate isomerase: DMC14_001495.
10) alpha-D-Glucose 6-phosphate <=> beta-D-Glucose 6-phosphate (R02739, EC 5.3.1.9). Catalysed by glucose-6-phosphate isomerase: DMC14_001495.

[C1-unit interconversion, prokaryotes (module M00140, partly present)]
1) Tetrahydrofolate <=> 5,10-Methylenetetrahydrofolate. 5,10-Methylenetetrahydrofolate + Glycine + H2O <=> Tetrahydrofolate + L-Serine (R00945, EC 2.1.2.1). Catalysed by glycine hydroxymethyltransferase: DMC14_002320.
2) 5,10-Methylenetetrahydrofolate <=> 5,10-Methenyltetrahydrofolate. 5,10-Methylenetetrahydrofolate + NADP+ <=> 5,10-Methenyltetrahydrofolate + NADPH (R01220, EC 1.5.1.5). Catalysed by methylenetetrahydrofolate dehydrogenase (NADP+) / methenyltetrahydrofolate cyclohydrolase: DMC14_001780.
3) 5,10-Methenyltetrahydrofolate <=> 10-Formyltetrahydrofolate. 5,10-Methenyltetrahydrofolate + H2O <=> 10-Formyltetrahydrofolate + H+ (R01655, EC 3.5.4.9). Catalysed by methylenetetrahydrofolate dehydrogenase (NADP+) / methenyltetrahydrofolate cyclohydrolase: DMC14_001780.
4) 10-Formyltetrahydrofolate <=> Tetrahydrofolate. Reaction R00943. No gene is listed for this step.

[Further reactions]
L-Methionine <=> S-Adenosyl-L-methionine. Orthophosphate + Diphosphate + S-Adenosyl-L-methionine <=> ATP + L-Methionine + H2O (R00177, EC 2.5.1.6). Catalysed by S-adenosylmethionine synthetase: DMC14_000365.
5'-Methylthioadenosine <=> 5-Methylthio-D-ribose. 5'-Methylthioadenosine + H2O <=> Adenine + 5-Methylthio-D-ribose (R01401, EC 3.2.2.9). Catalysed by adenosylhomocysteine nucleosidase: DMC14_001040.
L-Glutamate <=> L-Glutamyl-tRNA(Glu). tRNA(Glu) + L-Glutamate + ATP <=> L-Glutamyl-tRNA(Glu) + Diphosphate + AMP (R05578, EC 6.1.1.24). Catalysed by nondiscriminating glutamyl-tRNA synthetase: DMC14_002990.
Uridine <=> alpha-D-Ribose 1-phosphate. Uridine + Orthophosphate <=> Uracil + alpha-D-Ribose 1-phosphate (R01876, EC 2.4.2.2). Catalysed by pyrimidine-nucleoside phosphorylase: DMC14_000480.
Guanosine <=> alpha-D-Ribose 1-phosphate. Guanosine + Orthophosphate <=> Guanine + alpha-D-Ribose 1-phosphate (R02147, EC 2.4.2.1). Catalysed by purine-nucleoside phosphorylase: deoD (DMC14_000485).
5-Amino-6-(5'-phospho-D-ribitylamino)uracil <=> 5-Amino-6-(1-D-ribitylamino)uracil. 5-Amino-6-(5'-phospho-D-ribitylamino)uracil + H2O <=> 5-Amino-6-(1-D-ribitylamino)uracil + Orthophosphate (R07280, EC 3.1.3.104). Catalysed by 5-amino-6-(5-phospho-D-ribitylamino)uracil phosphatase: DMC14_000465.
Riboflavin <=> FMN. ATP + Riboflavin <=> ADP + FMN (R00549, EC 2.7.1.26). Catalysed by riboflavin kinase / FMN adenylyltransferase: DMC14_002020.
FMN <=> FAD. ATP + FMN <=> Diphosphate + FAD (R00161, EC 2.7.7.2). Catalysed by riboflavin kinase / FMN adenylyltransferase: DMC14_002020.
Adenylyl-[sulfur-carrier protein] <=> Thiocarboxy-[sulfur-carrier protein]. [Enzyme]-S-sulfanylcysteine + Adenylyl-[sulfur-carrier protein] + Reduced acceptor <=> AMP + Thiocarboxy-[sulfur-carrier protein] + [Enzyme]-cysteine + Acceptor (R07461, EC 2.8.1.4). Catalysed by tRNA uracil 4-sulfurtransferase: thiI (DMC14_000190).
N-Succinyl-LL-2,6-diaminoheptanedioate <=> LL-2,6-Diaminoheptanedioate. N-Succinyl-LL-2,6-diaminoheptanedioate + H2O <=> Succinate + LL-2,6-Diaminoheptanedioate (R02734, EC 3.5.1.18). Catalysed by succinyl-diaminopimelate desuccinylase: DMC14_000215.
Nicotinate D-ribonucleotide <=> Deamino-NAD+. ATP + Nicotinate D-ribonucleotide <=> Diphosphate + Deamino-NAD+ (R03005, EC 2.7.7.18). Catalysed by nicotinate-nucleotide adenylyltransferase: DMC14_001520.
Deamino-NAD+ <=> NAD+. ATP + Deamino-NAD+ + Ammonia <=> AMP + Diphosphate + NAD+ (R00189, EC 6.3.1.5). Catalysed by NAD+ synthase: nadE (DMC14_001710).
D-Mannose 6-phosphate <=> D-Mannose 1-phosphate (R01818, EC 5.4.2.8). Catalysed by phosphomannomutase: DMC14_000295.
Anthraniloyl-CoA <=> 2-Methylquinolin-4-ol. Anthraniloyl-CoA + 2 Malonyl-CoA <=> 2-Methylquinolin-4-ol + 3 CO2 + 3 CoA (R12049, EC 2.3.1.-). Catalysed by acyl carrier protein: DMC14_001670.
Acetate <=> Acetyl phosphate. ATP + Acetate <=> ADP + Acetyl phosphate (R00315, EC 2.7.2.1). Catalysed by acetate kinase: DMC14_000240.
Inosine <=> Hypoxanthine. Inosine + Orthophosphate <=> Hypoxanthine + alpha-D-Ribose 1-phosphate (R01863, EC 2.4.2.1). Catalysed by purine-nucleoside phosphorylase: deoD.
Thiamin monophosphate <=> Thiamine. Thiamin monophosphate + H2O <=> Thiamine + Orthophosphate (R02135, EC 3.1.3.100). Catalysed by ribosome biogenesis GTPase / thiamine phosphate phosphatase: rsgA (DMC14_002675).
S-Adenosyl-L-homocysteine <=> S-Ribosyl-L-homocysteine. S-Adenosyl-L-homocysteine + H2O <=> S-Ribosyl-L-homocysteine + Adenine (R00194, EC 3.2.2.9). Catalysed by adenosylhomocysteine nucleosidase: DMC14_001040.
dTMP <=> dTDP. ATP + dTMP <=> ADP + dTDP (R02094, EC 2.7.4.9). Catalysed by dTMP kinase: tmk (DMC14_001265).
Carbamoyl phosphate <=> L-Citrulline. Carbamoyl phosphate + L-Ornithine <=> Orthophosphate + L-Citrulline (R01398, EC 2.1.3.3). Catalysed by ornithine carbamoyltransferase: argF (DMC14_001425).
AMP <=> ADP. ATP + AMP <=> 2 ADP (R00127, EC 2.7.4.3). Catalysed by adenylate kinase: DMC14_002140.
GMP <=> GDP. ATP + GMP <=> ADP + GDP (R00332, EC 2.7.4.8). Catalysed by guanylate kinase: DMC14_002690.
UMP <=> UDP. ATP + UMP <=> ADP + UDP (R00158, EC 2.7.4.22). Catalysed by uridylate kinase: DMC14_002265.
1-Acyl-sn-glycerol 3-phosphate <=> Phosphatidate. Phosphatidate + CoA <=> 1-Acyl-sn-glycerol 3-phosphate + Acyl-CoA (R02241, EC 2.3.1.51). Catalysed by 1-acyl-sn-glycerol-3-phosphate acyltransferase: DMC14_000525.
Phosphatidate <=> CDP-diacylglycerol. CTP + Phosphatidate <=> Diphosphate + CDP-diacylglycerol (R01799, EC 2.7.7.41). Catalysed by phosphatidate cytidylyltransferase: DMC14_002275.
L-Ornithine <=> D-Ornithine (R00672, EC 5.1.1.12). Catalysed by ornithine racemase: DMC14_003170.
D-Ribose 5-phosphate <=> 5-Phospho-alpha-D-ribose 1-diphosphate. ATP + D-Ribose 5-phosphate <=> AMP + 5-Phospho-alpha-D-ribose 1-diphosphate (R01049, EC 2.7.6.1). Catalysed by ribose-phosphate pyrophosphokinase: DMC14_002495.
Retinol <=> Retinal. Retinol + NAD+ <=> Retinal + NADH + H+ (R02124, EC 1.1.1.1). Catalysed by alcohol dehydrogenase, propanol-preferring: adhP (DMC14_001195).
CoA <=> Acyl-carrier protein. CoA + Apo-[acyl-carrier protein] <=> Adenosine 3',5'-bisphosphate + Acyl-carrier protein (R01625, EC 2.7.8.7). Catalysed by holo-[acyl-carrier protein] synthase: DMC14_000520.
Ammonia <=> Carbamoyl phosphate. ATP + Ammonia + HCO3- <=> ADP + Carbamoyl phosphate + H2O (R00150, EC 2.7.2.2). Catalysed by carbamate kinase: DMC14_001420.
Pyruvate <=> (S)-Lactate. (S)-Lactate + NAD+ <=> Pyruvate + NADH + H+ (R00703, EC 1.1.1.27). Catalysed by L-lactate dehydrogenase: DMC14_001490.
Phosphoenolpyruvate <=> Pyruvate. Nucleoside triphosphate + Pyruvate <=> NDP + Phosphoenolpyruvate (R02320, EC 2.7.1.40). Catalysed by pyruvate kinase: pyk.
GDP <=> GTP. GTP + Pyruvate <=> GDP + Phosphoenolpyruvate (R00430, EC 2.7.1.40). Catalysed by pyruvate kinase: pyk.
Guanine <=> GMP. GMP + Diphosphate <=> Guanine + 5-Phospho-alpha-D-ribose 1-diphosphate (R01229, EC 2.4.2.8). Catalysed by hypoxanthine phosphoribosyltransferase: hpt (DMC14_001790).
Xanthine <=> Xanthosine 5'-phosphate. Xanthosine 5'-phosphate + Diphosphate <=> Xanthine + 5-Phospho-alpha-D-ribose 1-diphosphate (R02142, EC 2.4.2.8). Catalysed by hypoxanthine phosphoribosyltransferase: hpt.
Xanthosine <=> Xanthine. Xanthosine + Orthophosphate <=> Xanthine + alpha-D-Ribose 1-phosphate (R02297, EC 2.4.2.1). Catalysed by purine-nucleoside phosphorylase: deoD.
Deoxyguanosine <=> Guanine. Deoxyguanosine + Orthophosphate <=> Guanine + 2-Deoxy-D-ribose 1-phosphate (R01969, EC 2.4.2.1). Catalysed by purine-nucleoside phosphorylase: deoD.
Tetrahydrofolate <=> 10-Formyltetrahydrofolate. L-Methionyl-tRNA + 10-Formyltetrahydrofolate <=> Tetrahydrofolate + N-Formylmethionyl-tRNA (R03940, EC 2.1.2.9). Catalysed by methionyl-tRNA formyltransferase: fmt (DMC14_002705).
Adenosine <=> Adenine. Adenosine + Orthophosphate <=> Adenine + alpha-D-Ribose 1-phosphate (R01561, EC 2.4.2.1). Catalysed by purine-nucleoside phosphorylase: deoD.
AMP <=> Adenine. AMP + Diphosphate <=> Adenine + 5-Phospho-alpha-D-ribose 1-diphosphate (R00190, EC 2.4.2.7). Catalysed by adenine phosphoribosyltransferase: DMC14_000965.
P1,P4-Bis(5'-adenosyl)tetraphosphate <=> ATP. P1,P4-Bis(5'-adenosyl)tetraphosphate + H2O <=> ATP + AMP (R00184, EC 3.6.1.17). Catalysed by bis(5'-nucleosidyl)-tetraphosphatase: DMC14_001290.
dATP <=> dADP. dATP + Pyruvate <=> dADP + Phosphoenolpyruvate (R01138, EC 2.7.1.40). Catalysed by pyruvate kinase: pyk.
dADP <=> dAMP. ATP + dAMP <=> ADP + dADP (R01547, EC 2.7.4.3). Catalysed by adenylate kinase: DMC14_002140.
Deoxyadenosine <=> Adenine. Deoxyadenosine + Orthophosphate <=> Adenine + 2-Deoxy-D-ribose 1-phosphate (R02557, EC 2.4.2.1). Catalysed by purine-nucleoside phosphorylase: deoD.
1-(5'-Phosphoribosyl)-5-amino-4-imidazolecarboxamide <=> 5-Amino-4-imidazolecarboxyamide. 1-(5'-Phosphoribosyl)-5-amino-4-imidazolecarboxamide + Diphosphate <=> 5-Amino-4-imidazolecarboxyamide + 5-Phospho-alpha-D-ribose 1-diphosphate (R04378, EC 2.4.2.7). Catalysed by adenine phosphoribosyltransferase: DMC14_000965.
Hypoxanthine <=> Deoxyinosine. Deoxyinosine + Orthophosphate <=> Hypoxanthine + 2-Deoxy-D-ribose 1-phosphate (R02748, EC 2.4.2.1). Catalysed by purine-nucleoside phosphorylase: deoD.
IMP <=> Hypoxanthine. IMP + Diphosphate <=> Hypoxanthine + 5-Phospho-alpha-D-ribose 1-diphosphate (R01132, EC 2.4.2.8). Catalysed by hypoxanthine phosphoribosyltransferase: hpt.
D-Fructose 1-phosphate <=> Glycerone phosphate. D-Fructose 1-phosphate <=> Glycerone phosphate + D-Glyceraldehyde (R02568, EC 4.1.2.13). Catalysed by fructose-bisphosphate aldolase, class II: DMC14_001365.
Cytidine <=> Uridine. Cytidine + H2O <=> Uridine + Ammonia (R01878, EC 3.5.4.5). Catalysed by cytidine deaminase: DMC14_003145.
Cytidine <=> Cytosine. Cytidine + Orthophosphate <=> Cytosine + alpha-D-Ribose 1-phosphate (R02296, EC 2.4.2.2). Catalysed by pyrimidine-nucleoside phosphorylase: DMC14_000480.
CDP <=> CMP. ATP + CMP <=> ADP + CDP (R00512, EC 2.7.4.25). Catalysed by CMP/dCMP kinase: cmk (DMC14_001625).
dUDP <=> dUMP. ATP + dUMP <=> ADP + dUDP (R02098, EC 2.7.4.9). Catalysed by dTMP kinase: tmk.
dUMP <=> dCMP. dCMP + H2O <=> dUMP + Ammonia (R01663, EC 3.5.4.12). Catalysed by dCMP deaminase: DMC14_002060.
L-Serine <=> 5,10-Methylenetetrahydromethanopterin. L-Serine + 5,6,7,8-Tetrahydromethanopterin <=> 5,10-Methylenetetrahydromethanopterin + Glycine + H2O (R09099, EC 2.1.2.1). Catalysed by glycine hydroxymethyltransferase: DMC14_002320.
alpha-D-Ribose 1-phosphate <=> D-Ribose 5-phosphate (R01057, EC 5.4.2.7). Catalysed by phosphopentomutase: DMC14_002855.
UMP <=> Uracil. UMP + Diphosphate <=> Uracil + 5-Phospho-alpha-D-ribose 1-diphosphate (R00966, EC 2.4.2.9). Catalysed by uracil phosphoribosyltransferase: DMC14_000470.
Thiamin diphosphate <=> Thiamin monophosphate. Thiamin diphosphate + H2O <=> Thiamin monophosphate + Orthophosphate (R00615, EC 3.6.1.-). Catalysed by ribosome biogenesis GTPase / thiamine phosphate phosphatase: rsgA.
Thiamin diphosphate <=> Thiamin triphosphate. Thiamin diphosphate + ADP <=> Thiamin triphosphate + AMP (R11319, EC 2.7.4.3). Catalysed by adenylate kinase: DMC14_002140.
Nicotinate D-ribonucleotide <=> Nicotinate. Nicotinate D-ribonucleotide + Diphosphate + ADP + Orthophosphate <=> Nicotinate + 5-Phospho-alpha-D-ribose 1-diphosphate + ATP + H2O + H+ (R01724, EC 6.3.4.21). Catalysed by nicotinate phosphoribosyltransferase: DMC14_001085.
Nicotinate D-ribonucleoside <=> Nicotinate. Nicotinate D-ribonucleoside + Orthophosphate <=> Nicotinate + alpha-D-Ribose 1-phosphate + H+ (R02295, EC 2.4.2.1). Catalysed by purine-nucleoside phosphorylase: deoD.
dGDP <=> dGTP. dGTP + Pyruvate <=> dGDP + Phosphoenolpyruvate (R01858, EC 2.7.1.40). Catalysed by pyruvate kinase: pyk.
dGDP <=> dGMP. ATP + dGMP <=> ADP + dGDP (R02090, EC 2.7.4.8). Catalysed by guanylate kinase: DMC14_002690.
dCDP <=> dCMP. ATP + dCMP <=> ADP + dCDP (R01665, EC 2.7.4.25). Catalysed by CMP/dCMP kinase: cmk.
L-Citrulline <=> L-Arginine. L-Arginine + H2O <=> L-Citrulline + Ammonia (R00552, EC 3.5.3.6). Catalysed by arginine deiminase: arcA (DMC14_001355).
Thymine <=> Thymidine. Thymidine + Orthophosphate <=> Thymine + 2-Deoxy-D-ribose 1-phosphate (R01570, EC 2.4.2.2). Catalysed by pyrimidine-nucleoside phosphorylase: DMC14_000480.
Thymidine <=> dTMP. ATP + Thymidine <=> ADP + dTMP (R01567, EC 2.7.1.21). Catalysed by thymidine kinase: DMC14_000390.
Propanoate <=> Propanoyl phosphate. ATP + Propanoate <=> ADP + Propanoyl phosphate (R01353, EC 2.7.2.1). Catalysed by acetate kinase: DMC14_000240.
3,4-Dihydroxymandelaldehyde <=> 3,4-Dihydroxyphenylethyleneglycol. 3,4-Dihydroxyphenylethyleneglycol + NAD+ <=> 3,4-Dihydroxymandelaldehyde + NADH + H+ (R04880, EC 1.1.1.1). Catalysed by alcohol dehydrogenase, propanol-preferring: adhP.
3'-Phosphoadenylyl sulfate <=> Adenylyl sulfate. 3'-Phosphoadenylyl sulfate + H2O <=> Adenylyl sulfate + Orthophosphate (R00508, EC 3.1.3.7). Catalysed by bifunctional oligoribonuclease and PAP phosphatase NrnA: DMC14_002610, DMC14_002615, DMC14_002875.
sn-Glycerol 3-phosphate <=> Glycerone phosphate. sn-Glycerol 3-phosphate + NAD+ <=> Glycerone phosphate + NADH + H+ (R00842, EC 1.1.1.94). Catalysed by glycerol-3-phosphate dehydrogenase (NAD(P)+): DMC14_001615.
sn-Glycerol 3-phosphate <=> Glycerone phosphate. sn-Glycerol 3-phosphate + NADP+ <=> Glycerone phosphate + NADPH + H+ (R00844, EC 1.1.1.94). Catalysed by glycerol-3-phosphate dehydrogenase (NAD(P)+): DMC14_001615.
sn-Glycerol 3-phosphate <=> 1-Acyl-sn-glycerol 3-phosphate. Acyl phosphate + sn-Glycerol 3-phosphate <=> 1-Acyl-sn-glycerol 3-phosphate + Orthophosphate (R12241, EC 2.3.1.275). Catalysed by acyl phosphate:glycerol-3-phosphate acyltransferase: DMC14_002980.
1,2-Diacyl-sn-glycerol <=> Phosphatidate. ATP + 1,2-Diacyl-sn-glycerol <=> ADP + Phosphatidate (R02240, EC 2.7.1.107). Catalysed by diacylglycerol kinase (ATP): DMC14_000040.
CDP-diacylglycerol <=> Phosphatidylglycerophosphate. CDP-diacylglycerol + sn-Glycerol 3-phosphate <=> CMP + Phosphatidylglycerophosphate (R01801, EC 2.7.8.5). Catalysed by CDP-diacylglycerol---glycerol-3-phosphate 3-phosphatidyltransferase: pgsA (DMC14_001850).
D-Glucose 6-phosphate <=> D-Fructose 6-phosphate (R00771, EC 5.3.1.9). Catalysed by glucose-6-phosphate isomerase: DMC14_001495.
Cys-Gly <=> Glycine + L-Cysteine. Cys-Gly + H2O <=> L-Cysteine + Glycine (R00899, EC 3.4.11.1). Catalysed by leucyl aminopeptidase: DMC14_002725, DMC14_002730.
R-S-Cysteinylglycine <=> S-Substituted L-cysteine. R-S-Cysteinylglycine + H2O <=> S-Substituted L-cysteine + Glycine (R04951, EC 3.4.11.1). Catalysed by leucyl aminopeptidase: DMC14_002725, DMC14_002730.
Peptide <=> L-Proline. Peptide + H2O <=> L-Proline + Peptide (R00135, EC 3.4.11.5). Catalysed by proline iminopeptidase: pip (DMC14_000625).
L-Asparagine <=> L-Aspartate. ATP + L-Aspartate + Ammonia <=> AMP + Diphosphate + L-Asparagine (R00483, EC 6.3.1.1). Catalysed by aspartate--ammonia ligase: DMC14_000360.
Ethanol <=> Acetaldehyde. Ethanol + NAD+ <=> Acetaldehyde + NADH + H+ (R00754, EC 1.1.1.1). Catalysed by alcohol dehydrogenase, propanol-preferring: adhP.
P1,P4-Bis(5'-uridyl) tetraphosphate <=> UTP. P1,P4-Bis(5'-uridyl) tetraphosphate + H2O <=> UTP + UMP (R00969, EC 3.6.1.17). Catalysed by bis(5'-nucleosidyl)-tetraphosphatase: DMC14_001290.
P1,P4-Bis(5'-guanosyl) tetraphosphate <=> GTP. P1,P4-Bis(5'-guanosyl) tetraphosphate + H2O <=> GTP + GMP (R01232, EC 3.6.1.17). Catalysed by bis(5'-nucleosidyl)-tetraphosphatase: DMC14_001290.
Nicotinamide-beta-riboside <=> Nicotinamide. Nicotinamide-beta-riboside + Orthophosphate <=> Nicotinamide + alpha-D-Ribose 1-phosphate (R02294, EC 2.4.2.1). Catalysed by purine-nucleoside phosphorylase: deoD.
Nicotinamide D-ribonucleotide <=> NAD+. ATP + Nicotinamide D-ribonucleotide <=> Diphosphate + NAD+ (R00137, EC 2.7.7.18). Catalysed by nicotinate-nucleotide adenylyltransferase: DMC14_001520.
Deoxycytidine <=> Deoxyuridine. Deoxycytidine + H2O <=> Deoxyuridine + Ammonia (R02485, EC 3.5.4.5). Catalysed by cytidine deaminase: DMC14_003145.
Deoxyuridine <=> dUMP. ATP + Deoxyuridine <=> ADP + dUMP (R02099, EC 2.7.1.21). Catalysed by thymidine kinase: DMC14_000390.
Deoxyuridine <=> Uracil. Deoxyuridine + Orthophosphate <=> Uracil + 2-Deoxy-D-ribose 1-phosphate (R02484, EC 2.4.2.2, 2.4.2.1). Catalysed by pyrimidine-nucleoside phosphorylase: DMC14_000480; purine-nucleoside phosphorylase: deoD.
beta-D-Fructose 6-phosphate <=> alpha-D-Glucose 6-phosphate. alpha-D-Glucose 6-phosphate <=> beta-D-Fructose 6-phosphate (R02740, EC 5.3.1.9). Catalysed by glucose-6-phosphate isomerase: DMC14_001495.
2-Deoxy-D-ribose 1-phosphate <=> 2-Deoxy-D-ribose 5-phosphate (R02749, EC 5.4.2.7). Catalysed by phosphopentomutase: DMC14_002855.
2-Deoxy-D-ribose 5-phosphate <=> D-Glyceraldehyde 3-phosphate. 2-Deoxy-D-ribose 5-phosphate <=> D-Glyceraldehyde 3-phosphate + Acetaldehyde (R01066, EC 4.1.2.4). Catalysed by deoxyribose-phosphate aldolase: deoC (DMC14_000475).
P1,P4-Bis(5'-xanthosyl) tetraphosphate <=> XTP. P1,P4-Bis(5'-xanthosyl) tetraphosphate + H2O <=> XTP + Xanthosine 5'-phosphate (R02805, EC 3.6.1.17). Catalysed by bis(5'-nucleosidyl)-tetraphosphatase: DMC14_001290.
3-Mercaptolactate <=> Mercaptopyruvate. 3-Mercaptolactate + NAD+ <=> Mercaptopyruvate + NADH + H+ (R03104, EC 1.1.1.27). Catalysed by L-lactate dehydrogenase: DMC14_001490.
2',3'-Cyclic AMP <=> 3'-AMP. 2',3'-Cyclic AMP + H2O <=> 3'-AMP (R03537, EC 3.1.4.16). Catalysed by 2',3'-cyclic-nucleotide 2'-phosphodiesterase: DMC14_001550.
2',3'-Cyclic UMP <=> 3'-UMP. 2',3'-Cyclic UMP + H2O <=> 3'-UMP (R03538, EC 3.1.4.16). Catalysed by 2',3'-cyclic-nucleotide 2'-phosphodiesterase: DMC14_001550.
Carbamate <=> Carbamoyl phosphate. ATP + Carbamate <=> ADP + Carbamoyl phosphate (R01395, EC 2.7.2.2). Catalysed by carbamate kinase: DMC14_001420.
D-Allose 6-phosphate <=> D-Allulose 6-phosphate (R09030, EC 5.3.1.6). Catalysed by ribose 5-phosphate isomerase B: DMC14_002640.
L-Selenocysteine <=> L-Alanine + Hydrogen selenide. L-Selenocysteine + Reduced acceptor <=> Hydrogen selenide + L-Alanine + Acceptor (R03599, EC 4.4.1.16). Catalysed by cysteine desulfurase / selenocysteine lyase: DMC14_001535.
Glutaminyl-tRNA <=> L-Glutamyl-tRNA(Gln). Glutaminyl-tRNA + L-Glutamate + Orthophosphate + ADP <=> L-Glutamyl-tRNA(Gln) + L-Glutamine + ATP + H2O (R03905, EC 6.3.5.7). Catalysed by aspartyl-tRNA(Asn)/glutamyl-tRNA(Gln) amidotransferase subunit A: gatA (DMC14_000550); aspartyl-tRNA(Asn)/glutamyl-tRNA(Gln) amidotransferase subunit B: gatB (DMC14_000555); aspartyl-tRNA(Asn)/glutamyl-tRNA(Gln) amidotransferase subunit C: DMC14_000545.
L-Glutamyl-tRNA(Gln) <=> L-Glutamate. ATP + L-Glutamate + tRNA(Gln) <=> AMP + Diphosphate + L-Glutamyl-tRNA(Gln) (R03651, EC 6.1.1.24). Catalysed by nondiscriminating glutamyl-tRNA synthetase: DMC14_002990.
2',3'-Cyclic CMP <=> 3'-CMP. 2',3'-Cyclic CMP + H2O <=> 3'-CMP (R03929, EC 3.1.4.16). Catalysed by 2',3'-cyclic-nucleotide 2'-phosphodiesterase: DMC14_001550.
L-Selenomethionine <=> Selenomethionyl-tRNA(Met). ATP + L-Selenomethionine + tRNA(Met) <=> AMP + Diphosphate + Selenomethionyl-tRNA(Met) (R04773, EC 6.1.1.10). Catalysed by methionyl-tRNA synthetase: DMC14_000060.
2',3'-Cyclic GMP <=> Guanosine 3'-phosphate. 2',3'-Cyclic GMP + H2O <=> Guanosine 3'-phosphate (R05135, EC 3.1.4.16). Catalysed by 2',3'-cyclic-nucleotide 2'-phosphodiesterase: DMC14_001550.
trans-3-Chloroallyl aldehyde <=> trans-3-Chloro-2-propene-1-ol. trans-3-Chloro-2-propene-1-ol + NAD+ <=> trans-3-Chloroallyl aldehyde + NADH + H+ (R05233, EC 1.1.1.1). Catalysed by alcohol dehydrogenase, propanol-preferring: adhP.
cis-3-Chloroallyl aldehyde <=> cis-3-Chloro-2-propene-1-ol. cis-3-Chloro-2-propene-1-ol + NAD+ <=> cis-3-Chloroallyl aldehyde + NADH + H+ (R05234, EC 1.1.1.1). Catalysed by alcohol dehydrogenase, propanol-preferring: adhP.
Acyl-[acyl-carrier protein] <=> Acyl phosphate. Acyl-[acyl-carrier protein] + Orthophosphate <=> Acyl phosphate + Acyl-carrier protein (R12240, EC 2.3.1.274). Catalysed by phosphate acyltransferase: plsX (DMC14_002305).

[Other genes on the map]
DMC14_002385: F0F1 ATP synthase subunit A [K02108]
DMC14_002375: hypothetical protein [K02109]
atpE (DMC14_002380): ATP synthase F0 subunit C [K02110]
DMC14_001175: ATP F0F1 synthase subunit alpha [K02111; EC 7.1.2.2, 7.2.2.1]
DMC14_002365: F0F1 ATP synthase subunit alpha [K02111; EC 7.1.2.2, 7.2.2.1]
DMC14_002935: ATP F0F1 synthase subunit alpha [K02111; EC 7.1.2.2, 7.2.2.1]
DMC14_001170: F0F1 ATP synthase subunit beta [K02112; EC 7.1.2.2, 7.2.2.1]
atpD (DMC14_002355): F0F1 ATP synthase subunit beta [K02112; EC 7.1.2.2, 7.2.2.1]
DMC14_002940: F0F1 ATP synthase subunit beta [K02112; EC 7.1.2.2, 7.2.2.1]
DMC14_002370: F0F1 ATP synthase subunit delta [K02113]
DMC14_002350: F0F1 ATP synthase subunit epsilon [K02114]
atpG (DMC14_002360): ATP synthase F1 subunit gamma [K02115]

[Modules complete in this genome]
Glycolysis, core module involving three-carbon compounds (M00002)
PRPP biosynthesis, ribose-5P => PRPP (M00005)
F-type ATPase, prokaryotes and chloroplasts (M00157)
